AGORA2 Bacillus atrophaeus ATCC 9372 2: Starch and sucrose metabolism
Organism: Bacillus atrophaeus ATCC 9372 2
24 reactions and 19 genes.

1. 2-Deoxy-D-glucose 6-phosphate phosphohydrolase, EC 3.1.3.68
   2-Deoxy-D-glucose 6-phosphate + Water <=> 2-deoxy-D-glucose + proton + hydrogenphosphate  (cytosol)
   Genes: WP_003327640.1

2. Alpha-Amylase, Extracellular (Strch1 -> Strch2)
   8 Water + starch, structure 1 (1,6-{7[1,4-Glc], 4[1,4-Glc]}) => 8 D-glucose + starch, structure 2 (1,6-{2[1,4-Glc], [1,4-Glc]})  (extracellular space)

3. Oligo-1, 6-Glucosidase (Strch2 ->Strch3), Extracellular
   Water + starch, structure 2 (1,6-{2[1,4-Glc], [1,4-Glc]}) => D-glucose + Maltose  (extracellular space)

4. 1,4-beta-D-Glucan glucohydrolase, EC 3.2.1.21
   cellobiose + Water => 2 D-glucose  (cytosol)
   Genes: BATR722_RS06790

5. beta-glucosidase (methyl-alpha-D-glucoside), EC 3.2.1.21
   Water + alpha-Methyl-D-glucoside <=> D-glucose + methanol  (cytosol)
   Genes: BATR722_RS06790

6. beta-glucosidase, EC 3.2.1.21
   Water + beta-Methylglucoside <=> D-glucose + methanol  (cytosol)
   Genes: BATR722_RS06790

7. Sucrose:sucrose 1F-beta-D-fructosyltransferase
   2 Sucrose <=> 1F-beta-D-Fructosylsucrose + D-glucose  (cytosol)
   Genes: BATR722_RS11725 or WP_003327146.1

8. Maltodextrin glucosidase (dextrin), EC 3.2.1.20
   Dextrin + 5 Water => 6 D-glucose  (cytosol)
   Genes: BATR722_RS06465

9. beta-fructofuranosidase, EC 3.2.1.26
   Water + Sucrose 6-phosphate => D-Fructose + D-Glucose 6-phosphate  (cytosol)

10. glycogen synthase (ADPGlc), EC 2.4.1.21
   ADP alpha-D-glucoside(2-) => ADP + Glycogen + proton  (cytosol)
   Genes: BATR722_RS16260

11. glycogen phosphorylase
   Glycogen + hydrogenphosphate => D-Glucose 1-phosphate  (cytosol)
   Genes: BATR722_RS16255 or WP_003324905.1

12. 3 phospho D glyceroyl phosphate alpha D glucose 1 phosphate 6 phosphotransferase
   3-Phospho-D-glyceroyl phosphate + D-Glucose 1-phosphate => 3-Phospho-D-glycerate + Alpha-D-Glucose 1,6-bisphosphate  (cytosol)
   Genes: BATR722_RS15420

13. Glucose-1-phosphate cytidylyltransferase (EC 2.7.7.33)
   CTP + D-Glucose 1-phosphate + proton <=> CDPglucose + Diphosphate  (cytosol)
   Genes: AAHT65_RS10875 [WP_003328362.1] or BATR722_RS10305

14. D Glucose 1 phosphate D glucose 1 phosphate 6 phosphotransferase irreversible
   2 D-Glucose 1-phosphate + proton => Alpha-D-Glucose 1,6-bisphosphate + D-glucose  (cytosol)
   Genes: WP_003325672.1

15. Isomaltose 6-alpha-D-glucanohydrolase, EC 3.2.1.10
   Water + Isomaltose, Brachiose => 2 D-glucose  (cytosol)
   Genes: BATR722_RS06465

16. maltose-6-phosphate hydrolase, EC 3.2.1.122
   Water + Maltose 6-phosphate => D-Glucose 6-phosphate + D-glucose  (cytosol)
   Genes: BATR722_RS11380

17. Maltodextrin glucosidase (maltoheptaose), EC 3.2.1.1
   Water + maltoheptaose => D-glucose + Maltohexaose  (cytosol)
   Genes: BATR722_RS06465

18. Maltodextrin glucosidase (maltohexaose), EC 3.2.1.1
   Water + Maltohexaose => D-glucose + maltopentaose  (cytosol)
   Genes: BATR722_RS06465

19. Maltodextrin glucosidase (maltopentaose), EC 3.2.1.1
   Water + maltopentaose => D-glucose + Maltotetraose  (cytosol)
   Genes: BATR722_RS06465

20. Maltodextrin glucosidase (maltotetraose), EC 3.2.1.1
   Water + Maltotetraose => D-glucose + maltotriose  (cytosol)
   Genes: BATR722_RS06465

21. Maltodextrin Glucosidase (Maltotriose), EC 3.2.1.20
   Water + maltotriose => D-glucose + Maltose  (cytosol)
   Genes: BATR722_RS06465

22. Alpha-Glucosidase, EC 3.2.1.20
   Water + Maltose => 2 D-glucose  (cytosol)
   Genes: BATR722_RS06465 or (BATR722_RS12750 or WP_003328000.1 or WP_003327201.1)

23. maltose O-acetyltransferase, EC 2.3.1.79
   Acetyl-CoA + Maltose <=> Acetyl-maltose + Coenzyme A  (cytosol)
   Genes: WP_003326430.1 or BATR722_RS00385

24. trehalose-6-phosphate hydrolase, EC 3.2.1.93
   Water + alpha,alpha-Trehalose 6-phosphate => D-Glucose 6-phosphate + D-glucose  (cytosol)
   Genes: BATR722_RS11180